Ascorbate and aldarate metabolism - Agrobacterium tumefaciens S33
KEGG pathway ata00053
Organism: Agrobacterium tumefaciens S33 (Prokaryotes > Bacteria > Alphaproteobacteria > Agrobacterium)
The steps and any description are KEGG's general ones. This genome's genes are matched to them by orthology.
Class: Metabolism > Carbohydrate metabolism

[UDP-GlcA/GalA biosynthesis, UDP-Glc => UDP-GlcA => UDP-GalA (module M00999, complete in this genome)]
(1) UDP-glucose => UDP-glucuronate. UDP-glucose + H2O + 2 NAD+ <=> UDP-glucuronate + 2 NADH + 2 H+ (R00286, EC 1.1.1.22). Catalysed by UDPglucose 6-dehydrogenase: AWN88_05115.
(2) UDP-glucuronate <=> UDP-D-galacturonate (R01385, EC 5.1.3.6). Catalysed by UDP-glucuronate 4-epimerase: AWN88_05120.

[Further reactions]
* L-Gulonate <=> L-Gulono-1,4-lactone. L-Gulono-1,4-lactone + H2O <=> L-Gulonate (R02933, EC 3.1.1.17). Catalysed by gluconolactonase: AWN88_05690.
* L-Galactose => L-Galactono-1,4-lactone. L-Galactose + NAD+ <=> L-Galactono-1,4-lactone + NADH + H+ (R07675, EC 1.1.1.122). Catalysed by D-threo-aldose 1-dehydrogenase: AWN88_18940.
* D-Glucuronolactone <=> D-Glucarate. D-Glucuronolactone + NAD+ + 2 H2O <=> D-Glucarate + NADH + H+ (R02957, EC 1.2.1.3). Catalysed by aldehyde dehydrogenase (NAD+): AWN88_01740, AWN88_04025.
* D-Glucarate <=> 5-Dehydro-4-deoxy-D-glucarate. D-Glucarate <=> 5-Dehydro-4-deoxy-D-glucarate + H2O (R02752, EC 4.2.1.40). Catalysed by glucarate dehydratase: AWN88_06855.
* 5-Dehydro-4-deoxy-D-glucarate <=> 2,5-Dioxopentanoate. 5-Dehydro-4-deoxy-D-glucarate <=> 2,5-Dioxopentanoate + H2O + CO2 (R02279, EC 4.2.1.41). Catalysed by 5-dehydro-4-deoxyglucarate dehydratase: AWN88_10705.
* 2,5-Dioxopentanoate <=> 2-Oxoglutarate. 2,5-Dioxopentanoate + NADP+ + H2O <=> 2-Oxoglutarate + NADPH + H+ (R00264, EC 1.2.1.26, 1.2.1.3). Catalysed by aldehyde dehydrogenase (NAD+): AWN88_01740, AWN88_04025; 2,5-dioxopentanoate dehydrogenase: AWN88_03180.
* D-Glucarate <=> 2-Dehydro-3-deoxy-D-glucarate. D-Glucarate <=> 2-Dehydro-3-deoxy-D-glucarate + H2O (R08056, EC 4.2.1.40). Catalysed by glucarate dehydratase: AWN88_06855.
* D-Galacturonate => D-Galactaro-1,5-lactone. D-Galacturonate + NAD+ <=> D-Galactaro-1,5-lactone + NADH + H+ (R10841, EC 1.1.1.203). Catalysed by uronate dehydrogenase: AWN88_10690, AWN88_03890.
* D-Galactaro-1,5-lactone <=> D-Galactaro-1,4-lactone (R10846, EC 5.4.1.4). Catalysed by D-galactarolactone isomerase: AWN88_10715.
* D-Galactaro-1,4-lactone <=> 5-Dehydro-4-deoxy-D-glucarate (R10847, EC 5.5.1.27). Catalysed by D-galactarolactone cycloisomerase: AWN88_10710.
* 3-Dehydro-L-gulonate => 3-Dehydro-L-gulonate 6-phosphate. 3-Dehydro-L-gulonate + ATP <=> 3-Dehydro-L-gulonate 6-phosphate + ADP (R07127, EC 2.7.1.53). Catalysed by L-xylulokinase: AWN88_06385.

[Compounds on the reference map, across all species]
Pyruvate; 2-Oxoglutarate; UDP-glucose; Ascorbate; GDP-mannose; myo-Inositol; UDP-glucuronate; D-Glucuronate; D-Arabinose; D-Xylulose 5-phosphate; L-Arabinose; D-Galacturonate; 2,5-Dioxopentanoate; L-Arabinonate; D-Tagaturonate; UDP-D-galacturonate; 3-Dehydro-L-gulonate; D-Arabinono-1,4-lactone; 5-Dehydro-4-deoxy-D-glucarate; 2-Dehydro-3-deoxy-L-arabinonate; L-Gulonate; D-Glucarate; D-Arabinonate; D-Galactarate; L-Gulono-1,4-lactone; Monodehydroascorbate; L-Ribulose 5-phosphate; L-Arabinono-1,4-lactone; L-Galactono-1,4-lactone; 2-Hydroxy-3-oxopropanoate; Threonate; L-Galactose; GDP-L-galactose; D-Glucuronolactone; beta-D-Glucuronoside; 3-Dehydro-L-threonate; L-xylo-Hexulonolactone; L-Xylulose 5-phosphate; 2-Dehydro-3-deoxy-D-xylonate; 2-Dehydro-3-deoxy-D-glucarate; 1-Phospho-alpha-D-galacturonate; (4R,5S)-4,5,6-Trihydroxy-2,3-dioxohexanoate; D-Glucuronate 1-phosphate; L-Xylonate; L-Lyxonate; Dehydroascorbate; Dehydro-D-arabinono-1,4-lactone; 3-Dehydro-L-gulonate 6-phosphate; L-Gulose; L-Gulose 1-phosphate; GDP-L-gulose; beta-L-Galactose 1-phosphate; L-Galactonate; L-Ascorbate 6-phosphate; D-Galactaro-1,5-lactone; D-Galactaro-1,4-lactone; L-Galactono-1,5-lactone

[Modules complete in this genome]
* UDP-GlcA/GalA biosynthesis, UDP-Glc => UDP-GlcA => UDP-GalA (M00999)

[Related pathways]
* Citrate cycle (TCA cycle); Pentose and glucuronate interconversions; Fructose and mannose metabolism; Amino sugar and nucleotide sugar metabolism; Glyoxylate and dicarboxylate metabolism
